Histidine metabolism in Campylobacter coli 151 9
Subsystem of AGORA2 Campylobacter coli 151 9, a genome-scale metabolic model of Campylobacter coli 151 9, version 2.01. It holds 15 reactions and 15 genes.

- ATP + 5-Phospho-alpha-D-ribose 1-diphosphate => Diphosphate + 1-(5-Phosphoribosyl)-ATP in the cytosol. ATP phosphoribosyltransferase (EC 2.4.2.17), encoded by 887285.3.739_1.peg.
- H2O + 1-(5-Phosphoribosyl)-ATP => H+ + Diphosphate + 1-(5-Phosphoribosyl)-AMP in the cytosol. phosphoribosyl-ATP pyrophosphatase (EC 3.6.1.31), encoded by 887285.3.733_5_4.peg.
- H2O + 1-(5-Phosphoribosyl)-AMP => 1-(5-Phosphoribosyl)-5-[(5-phosphoribosylamino)methylideneamino]imidazole-4-carboxamide in the cytosol. phosphoribosyl-AMP cyclohydrolase (EC 3.5.4.19), encoded by 887285.3.733_5_4.peg.
- 1-(5-Phosphoribosyl)-5-[(5-phosphoribosylamino)methylideneamino]imidazole-4-carboxamide <=> 5-[(5-phospho-1-deoxyribulos-1-ylamino)methylideneamino]-1-(5-phosphoribosyl)imidazole-4-carboxamide in the cytosol. 1-(5-phosphoribosyl)-5-[(5-phosphoribosylamino)methylideneamino)imidazole-4-carboxamide isomerase (EC 5.3.1.16), encoded by 887285.3.735_6.peg.
- L-glutamine + 5-[(5-phospho-1-deoxyribulos-1-ylamino)methylideneamino]-1-(5-phosphoribosyl)imidazole-4-carboxamide => 5-Amino-1-(5-Phospho-D-ribosyl)imidazole-4-carboxamide + D-erythro-1-(Imidazol-4-yl)glycerol 3-phosphate + L-glutamate + H+ in the cytosol. Imidazole-glycerol-3-phosphate synthase (EC 2.4.2.-), encoded by 887285.3.1522_7.peg or 887285.3.736_7.peg.
- D-erythro-1-(Imidazol-4-yl)glycerol 3-phosphate => H2O + 3-(Imidazol-4-yl)-2-oxopropyl phosphate in the cytosol. imidazoleglycerol-phosphate dehydratase (EC 4.2.1.19), encoded by 887285.3.737_11_8.peg.
- 2-Oxoglutarate + L-Histidinol phosphate <=> L-glutamate + 3-(Imidazol-4-yl)-2-oxopropyl phosphate in the cytosol. Histidinol-phosphate aminotransferase (EC 2.6.1.9), encoded by 887285.3.302_9.peg.
- N-Formimidoyl-L-glutamate + H2O + H+ => Formamide + L-glutamate in the cytosol. formimidoylglutamase (EC 3.5.3.8), encoded by CCO8_RS00685.
- H2O + L-Histidinol phosphate => L-Histidinol + phosphate in the cytosol. histidinol-phosphatase (EC 3.1.3.15), encoded by 887285.3.737_11_8.peg.
- H2O + L-Histidinol + 2 NAD+ => 3 H+ + L-histidine + 2 NADH in the cytosol. histidinol dehydrogenase (EC 1.1.1.23), encoded by 887285.3.738_15.peg.
- L-Histidinol + NAD+ <=> H+ + L-Histidinal + NADH in the cytosol. L-histidinol:NAD+ oxidoreductase, encoded by (WP_002836453.1 or CCO8_RS04965) or (CCO8_RS04965 or WP_002836453.1).
- H2O + L-Histidinal + NAD+ => 2 H+ + L-histidine + NADH in the cytosol. L-histidinal:NAD+ oxidoreductase, encoded by (CCO8_RS04965 or WP_002836453.1) or (WP_002836453.1 or CCO8_RS04965).
- H2O + imidazole-4-acetaldehyde + NAD+ => 2 H+ + imidazol-4-ylacetate + NADH in the cytosol. Imidazole Acetaldeyde Dehydrogenase (EC 1.2.1.3), encoded by aldA [WP_002779469.1].
- H2O + Indole-3-acetamide => indole-3-acetate + Ammonium in the cytosol. iad[c] amidohydrolase (EC 3.5.1.4), encoded by CCO8_RS06110 or CCO8_RS00540.
- H2O + N-Formyl-L-aspartate <=> L-aspartate + Formate in the cytosol. N-Formyl-L-aspartate amidohydrolase, encoded by CCO8_RS02110.